A KEGG organism pathway
Organism: Setaria italica (foxtail millet) (Eukaryotes > Plants > Monocots > Grass family) (part 1 of 6)
Derived from the reference map by orthology, which does not show that the pathway is active here.

[Reaction sequence 1 (genes listed for only part of it)]
1. (S)-2,3-Epoxysqualene <=> Cycloartenol (R03200, EC 5.4.99.8). Catalysed by cycloartenol synthase: 101754363, 101755344.
2. Cycloartenol <=> 24-Methylidenecycloartanol. Cycloartenol + S-Adenosyl-L-methionine <=> 24-Methylidenecycloartanol + S-Adenosyl-L-homocysteine (R07481, EC 2.1.1.41). Catalysed by sterol 24-C-methyltransferase: 101753762, 101756008, 101780888.
3. 24-Methylidenecycloartanol <=> 3beta-Hydroxy-4beta,14alpha-dimethyl-9beta,19-cyclo-5alpha-ergost-24(24(1))-en-4alpha-carboxylate. 24-Methylidenecycloartanol + 6 Ferrocytochrome b5 + 3 Oxygen + 6 H+ <=> 3beta-Hydroxy-4beta,14alpha-dimethyl-9beta,19-cyclo-5alpha-ergost-24(24(1))-en-4alpha-carboxylate + 6 Ferricytochrome b5 + 4 H2O (R12377, EC 1.14.18.10). Catalysed by plant 4,4-dimethylsterol C-4alpha-methyl-monooxygenase: 101762442, 101770857.
4. 3beta-Hydroxy-4beta,14alpha-dimethyl-9beta,19-cyclo-5alpha-ergost-24(24(1))-en-4alpha-carboxylate <=> Cycloeucalenone. 3beta-Hydroxy-4beta,14alpha-dimethyl-9beta,19-cyclo-5alpha-ergost-24(24(1))-en-4alpha-carboxylate + NAD+ <=> Cycloeucalenone + NADH + CO2 + H+ (R12371, EC 1.1.1.418). Catalysed by plant 3beta-hydroxysteroid-4alpha-carboxylate 3-dehydrogenase: 101762396, 101776881, 101778928, 101779594, 101779992.
5. Cycloeucalenone <=> Cycloeucalenol. Reaction R12399. No gene is listed for this step.
6. Cycloeucalenol <=> Obtusifoliol (R03775, EC 5.5.1.9). Catalysed by cycloeucalenol cycloisomerase: 101757137.
7. Obtusifoliol <=> 4alpha-Methyl-5alpha-ergosta-8,14,24(28)-trien-3beta-ol. Obtusifoliol + 3 [Reduced NADPH---hemoprotein reductase] + 3 Oxygen <=> 4alpha-Methyl-5alpha-ergosta-8,14,24(28)-trien-3beta-ol + Formate + 3 [Oxidized NADPH---hemoprotein reductase] + 4 H2O (R05731, EC 1.14.14.154). Catalysed by sterol 14alpha-demethylase: 101767793, 101783068, 101783468, 101784673.
8. 4alpha-Methyl-5alpha-ergosta-8,14,24(28)-trien-3beta-ol <=> 4alpha-Methylfecosterol. 4alpha-Methyl-5alpha-ergosta-8,14,24(28)-trien-3beta-ol + NADPH + H+ <=> 4alpha-Methylfecosterol + NADP+ (R07483, EC 1.3.1.70). Catalysed by Delta14-sterol reductase: 101752761.
9. 4alpha-Methylfecosterol <=> 24-Methylenelophenol (R07484, EC 5.3.3.5). Catalysed by cholestenol Delta-isomerase: 101764347, 101767473, 101784609.
10. 24-Methylenelophenol <=> 24-Ethylidenelophenol. S-Adenosyl-L-methionine + 24-Methylenelophenol <=> S-Adenosyl-L-homocysteine + 24-Ethylidenelophenol (R05776, EC 2.1.1.143). Catalysed by 24-methylenesterol C-methyltransferase: 101761370.
11. 24-Ethylidenelophenol <=> 4alpha-Carboxy-stigmasta-7,24(24(1))-dien-3beta-ol. 24-Ethylidenelophenol + 6 Ferrocytochrome b5 + 3 Oxygen + 6 H+ <=> 4alpha-Carboxy-stigmasta-7,24(24(1))-dien-3beta-ol + 6 Ferricytochrome b5 + 4 H2O (R12379, EC 1.14.18.11). Catalysed by plant 4alpha-monomethylsterol monooxygenase: 101758336, 101761504.
12. 4alpha-Carboxy-stigmasta-7,24(24(1))-dien-3beta-ol <=> Avenastenone. 4alpha-Carboxy-stigmasta-7,24(24(1))-dien-3beta-ol + NAD+ <=> Avenastenone + NADH + CO2 + H+ (R12376, EC 1.1.1.418). Catalysed by plant 3beta-hydroxysteroid-4alpha-carboxylate 3-dehydrogenase: 101762396, 101776881, 101778928, 101779594, 101779992.
13. Avenastenone <=> Delta7-Avenasterol. Reaction R12401. No gene is listed for this step.
14. Delta7-Avenasterol <=> 5-Dehydroavenasterol. Delta7-Avenasterol + 2 Ferrocytochrome b5 + Oxygen + 2 H+ <=> 5-Dehydroavenasterol + 2 Ferricytochrome b5 + 2 H2O (R07486, EC 1.14.19.20). Catalysed by Delta7-sterol 5-desaturase: 101780951.
15. 5-Dehydroavenasterol <=> Isofucosterol (R07487, EC 1.3.1.21). Catalysed by 7-dehydrocholesterol reductase: 101767487.
16. Isofucosterol <=> beta-Sitosterol. Isofucosterol + NADPH + H+ <=> beta-Sitosterol + NADP+ (R07488, EC 1.3.1.-). Catalysed by Delta24-sterol reductase: 101752839, 101757042.
17. From the product of step 9: 24-Methylenelophenol <=> 3beta-Hydroxyergosta-7,24(24(1))-dien-4alpha-carboxylate. 24-Methylenelophenol + 6 Ferrocytochrome b5 + 3 Oxygen + 6 H+ <=> 3beta-Hydroxyergosta-7,24(24(1))-dien-4alpha-carboxylate + 6 Ferricytochrome b5 + 4 H2O (R12378, EC 1.14.18.11). Catalysed by plant 4alpha-monomethylsterol monooxygenase: 101758336, 101761504.
18. 3beta-Hydroxyergosta-7,24(24(1))-dien-4alpha-carboxylate <=> Episterone. 3beta-Hydroxyergosta-7,24(24(1))-dien-4alpha-carboxylate + NAD+ <=> Episterone + NADH + CO2 + H+ (R12375, EC 1.1.1.418). Catalysed by plant 3beta-hydroxysteroid-4alpha-carboxylate 3-dehydrogenase: 101762396, 101776881, 101778928, 101779594, 101779992.
19. Episterone <=> Episterol. Reaction R12400. No gene is listed for this step.
20. Episterol <=> 5-Dehydroepisterol. Episterol + 2 Ferrocytochrome b5 + Oxygen + 2 H+ <=> 5-Dehydroepisterol + 2 Ferricytochrome b5 + 2 H2O (R07491, EC 1.14.19.20). Catalysed by Delta7-sterol 5-desaturase: 101780951.
21. 5-Dehydroepisterol <=> 24-Methylenecholesterol (R07492, EC 1.3.1.21). Catalysed by 7-dehydrocholesterol reductase: 101767487.
22. 24-Methylenecholesterol <=> Campesterol. 24-Methylenecholesterol + NADPH + H+ <=> Campesterol + NADP+ (R07493, EC 1.3.1.-). Catalysed by Delta24-sterol reductase: 101752839, 101757042.

[Reaction sequence 2 (genes listed for only part of it)]
1. (9Z,12Z,15Z)-Octadecatrienoic acid <=> 13(S)-HPOT. (9Z,12Z,15Z)-Octadecatrienoic acid + Oxygen <=> 13(S)-HPOT (R07869, EC 1.13.11.12). Catalysed by lipoxygenase: 101772084, 101772546, 101778990, 101783519, 101784066, 101785224.
2. 13(S)-HPOT <=> (9Z,15Z)-(13S)-12,13-Epoxyoctadeca-9,11,15-trienoic acid. 13(S)-HPOT <=> (9Z,15Z)-(13S)-12,13-Epoxyoctadeca-9,11,15-trienoic acid + H2O (R07863, EC 4.2.1.92). Catalysed by hydroperoxide dehydratase: 101762057, 101782604, 101784451.
3. (9Z,15Z)-(13S)-12,13-Epoxyoctadeca-9,11,15-trienoic acid <=> (9S,13S,15Z)-12-Oxophyto-10,15-dienoate (R03402, EC 5.3.99.6). Catalysed by allene oxide cyclase: 101764321.
4. (9S,13S,15Z)-12-Oxophyto-10,15-dienoate <=> (9S,13S,15Z)-12-Oxo-10,11-dihydrophyto-15-enoate. (9S,13S,15Z)-12-Oxo-10,11-dihydrophyto-15-enoate + NADP+ <=> (9S,13S,15Z)-12-Oxophyto-10,15-dienoate + NADPH + H+ (R03401, EC 1.3.1.42). Catalysed by 12-oxophytodienoic acid reductase: 101756695, 101757370, 101757769, 101759156, 101760095, 101760590, 101762295, 101762697, 101763106, 101763510, 101763536, 101763914, 101763942, 101764189, 101764602, 101780587.
5. (9S,13S,15Z)-12-Oxo-10,11-dihydrophyto-15-enoate <=> OPC8-CoA. ATP + (9S,13S,15Z)-12-Oxo-10,11-dihydrophyto-15-enoate + CoA <=> AMP + Diphosphate + OPC8-CoA (R07887, EC 6.2.1.-). Catalysed by OPC-8:0 CoA ligase 1: 101765277, 101776359.
6. OPC8-CoA <=> trans-2-Enoyl-OPC8-CoA. OPC8-CoA + FAD <=> trans-2-Enoyl-OPC8-CoA + FADH2 (R07888, EC 1.3.3.6). Catalysed by acyl-CoA oxidase: 101757959, 101761473, 101769443, 101773265, 101773857, 101774257, 101786184.
7. trans-2-Enoyl-OPC8-CoA <=> 3-Oxo-OPC8-CoA. 3-Hydroxy-OPC8-CoA <=> trans-2-Enoyl-OPC8-CoA + H2O (R07889, EC 4.2.1.17). Catalysed by enoyl-CoA hydratase/3-hydroxyacyl-CoA dehydrogenase: 101757736, 101758148, 101774575, 101777462. Alternatively: 3-Hydroxy-OPC8-CoA + NAD+ <=> 3-Oxo-OPC8-CoA + NADH + H+ (R07890, EC 1.1.1.211, 1.1.1.35). Catalysed by enoyl-CoA hydratase/3-hydroxyacyl-CoA dehydrogenase: 101757736, 101758148, 101774575, 101777462.
8. 3-Oxo-OPC8-CoA <=> OPC6-CoA. OPC6-CoA + Acetyl-CoA <=> CoA + 3-Oxo-OPC8-CoA (R07891, EC 2.3.1.16). Catalysed by acetyl-CoA acyltransferase 1: 101762691, 101777905.
9. OPC6-CoA <=> trans-2-Enoyl-OPC6-CoA. OPC6-CoA + FAD <=> trans-2-Enoyl-OPC6-CoA + FADH2 (R07892, EC 1.3.3.6). Catalysed by acyl-CoA oxidase: 101757959, 101761473, 101769443, 101773265, 101773857, 101774257, 101786184.
10. trans-2-Enoyl-OPC6-CoA <=> 3-Oxo-OPC6-CoA. 3-Hydroxy-OPC6-CoA <=> trans-2-Enoyl-OPC6-CoA + H2O (R07893, EC 4.2.1.17). Catalysed by enoyl-CoA hydratase/3-hydroxyacyl-CoA dehydrogenase: 101757736, 101758148, 101774575, 101777462. Alternatively: 3-Hydroxy-OPC6-CoA + NAD+ <=> 3-Oxo-OPC6-CoA + NADH + H+ (R07894, EC 1.1.1.211, 1.1.1.35). Catalysed by enoyl-CoA hydratase/3-hydroxyacyl-CoA dehydrogenase: 101757736, 101758148, 101774575, 101777462.
11. 3-Oxo-OPC6-CoA <=> OPC4-CoA. OPC4-CoA + Acetyl-CoA <=> CoA + 3-Oxo-OPC6-CoA (R07895, EC 2.3.1.16). Catalysed by acetyl-CoA acyltransferase 1: 101762691, 101777905.
12. OPC4-CoA <=> trans-2-Enoyl-OPC4-CoA. OPC4-CoA + FAD <=> trans-2-Enoyl-OPC4-CoA + FADH2 (R07896, EC 1.3.3.6). Catalysed by acyl-CoA oxidase: 101757959, 101761473, 101769443, 101773265, 101773857, 101774257, 101786184.
13. trans-2-Enoyl-OPC4-CoA <=> 3-Oxo-OPC4-CoA. 3-Hydroxy-OPC4-CoA <=> trans-2-Enoyl-OPC4-CoA + H2O (R07897, EC 4.2.1.17). Catalysed by enoyl-CoA hydratase/3-hydroxyacyl-CoA dehydrogenase: 101757736, 101758148, 101774575, 101777462. Alternatively: 3-Hydroxy-OPC4-CoA + NAD+ <=> 3-Oxo-OPC4-CoA + NADH + H+ (R07898, EC 1.1.1.211, 1.1.1.35). Catalysed by enoyl-CoA hydratase/3-hydroxyacyl-CoA dehydrogenase: 101757736, 101758148, 101774575, 101777462.
14. 3-Oxo-OPC4-CoA <=> (+)-7-Isojasmonic acid CoA. (+)-7-Isojasmonic acid CoA + Acetyl-CoA <=> CoA + 3-Oxo-OPC4-CoA (R07899, EC 2.3.1.16). Catalysed by acetyl-CoA acyltransferase 1: 101762691, 101777905.
15. (+)-7-Isojasmonic acid CoA => (+)-7-Isojasmonic acid. Reaction R07902. No gene is listed for this step.

[Reaction sequence 3]
1. L-Phenylalanine <=> trans-Cinnamate. L-Phenylalanine <=> trans-Cinnamate + Ammonia (R00697, EC 4.3.1.24, 4.3.1.25). Catalysed by phenylalanine ammonia-lyase: 101756700, 101780720, 101781123, 101781518, 101781925; phenylalanine/tyrosine ammonia-lyase: 101756300, 101766005, 101780319.
2. trans-Cinnamate <=> 4-Coumarate. trans-Cinnamate + [Reduced NADPH---hemoprotein reductase] + Oxygen <=> 4-Coumarate + [Oxidized NADPH---hemoprotein reductase] + H2O (R02253, EC 1.14.14.91). Catalysed by trans-cinnamate 4-monooxygenase: 101768416, 101773281.
3. New starting compound: L-Tyrosine <=> 4-Coumarate. L-Tyrosine <=> 4-Coumarate + Ammonia (R00737, EC 4.3.1.25). Catalysed by phenylalanine/tyrosine ammonia-lyase: 101756300, 101766005, 101780319.
4. 4-Coumarate <=> p-Coumaroyl-CoA. ATP + 4-Coumarate + CoA <=> AMP + Diphosphate + p-Coumaroyl-CoA (R01616, EC 6.2.1.12). Catalysed by 4-coumarate--CoA ligase: 101757683, 101762300, 101764384, 101766826, 101769243, 101769729, 101770138, 101773471, 101774168, 101775054, 101776033, 101776259, 101776596, 101780161, 101781346, 101781746.
5. p-Coumaroyl-CoA <=> 4-Hydroxycinnamyl aldehyde. 4-Hydroxycinnamyl aldehyde + CoA + NADP+ <=> p-Coumaroyl-CoA + NADPH + H+ (R01615, EC 1.2.1.44). Catalysed by cinnamoyl-CoA reductase: 101755442, 101756000, 101756805, 101757221, 101761894, 101763396, 101779528, 101784783, 101785020.
6. 4-Hydroxycinnamyl aldehyde <=> 4-Coumaryl alcohol. 4-Hydroxycinnamyl aldehyde + NADPH + H+ <=> 4-Coumaryl alcohol + NADP+ (R07437, EC 1.1.1.195). Catalysed by cinnamyl-alcohol dehydrogenase: 101756145, 101756551, 101757369, 101758441, 101769241, 101774322, 101774546, 101776008, 101781334, 101782190, 101786111.
7. From the product of step 4: p-Coumaroyl-CoA <=> 4-Coumaroylshikimate. p-Coumaroyl-CoA + Shikimate <=> CoA + 4-Coumaroylshikimate (R02416, EC 2.3.1.133). Catalysed by shikimate O-hydroxycinnamoyltransferase: 101753438, 101755357, 101760763, 101761166, 101766579, 101772566, 101772973, 101777158, 101777570, 101778570, 101778785.
8. 4-Coumaroylshikimate <=> 5-O-Caffeoylshikimic acid. 4-Coumaroylshikimate + [Reduced NADPH---hemoprotein reductase] + Oxygen <=> 5-O-Caffeoylshikimic acid + [Oxidized NADPH---hemoprotein reductase] + H2O (R06582, EC 1.14.14.96). Catalysed by 5-O-(4-coumaroyl)-D-quinate 3'-monooxygenase: 101771055.
9. 5-O-Caffeoylshikimic acid <=> Caffeoyl-CoA. 5-O-Caffeoylshikimic acid + CoA <=> Caffeoyl-CoA + Shikimate (R07433, EC 2.3.1.133). Catalysed by shikimate O-hydroxycinnamoyltransferase: 101753438, 101755357, 101760763, 101761166, 101766579, 101772566, 101772973, 101777158, 101777570, 101778570, 101778785.
10. Caffeoyl-CoA <=> Feruloyl-CoA. S-Adenosyl-L-methionine + Caffeoyl-CoA <=> S-Adenosyl-L-homocysteine + Feruloyl-CoA (R01942, EC 2.1.1.104). Catalysed by caffeoyl-CoA O-methyltransferase: 101780609.
11. Feruloyl-CoA <=> Coniferyl aldehyde. Coniferyl aldehyde + CoA + NADP+ <=> Feruloyl-CoA + NADPH + H+ (R02193, EC 1.2.1.44). Catalysed by cinnamoyl-CoA reductase: 101755442, 101756000, 101756805, 101757221, 101761894, 101763396, 101779528, 101784783, 101785020.
12. Coniferyl aldehyde <=> Coniferyl alcohol. Coniferyl alcohol + NADP+ <=> Coniferyl aldehyde + NADPH + H+ (R02593, EC 1.1.1.195). Catalysed by cinnamyl-alcohol dehydrogenase: 101756145, 101756551, 101757369, 101758441, 101769241, 101774322, 101774546, 101776008, 101781334, 101782190, 101786111.
13. From the product of step 11: Coniferyl aldehyde <=> 5-Hydroxyconiferaldehyde. Coniferyl aldehyde + NADPH + H+ + Oxygen <=> 5-Hydroxyconiferaldehyde + NADP+ + H2O (R06572, EC 1.14.13.-). Catalysed by ferulate-5-hydroxylase: 101770139.
14. 5-Hydroxyconiferaldehyde <=> Sinapoyl aldehyde. 5-Hydroxyconiferaldehyde + S-Adenosyl-L-methionine <=> Sinapoyl aldehyde + S-Adenosyl-L-homocysteine (R06576, EC 2.1.1.68). Catalysed by caffeic acid 3-O-methyltransferase / acetylserotonin O-methyltransferase / flavone 3'-O-methyltransferase: 101765311.
15. Sinapoyl aldehyde <=> Sinapyl alcohol. Sinapyl alcohol + NADP+ <=> Sinapoyl aldehyde + NADPH + H+ (R03918, EC 1.1.1.195). Catalysed by cinnamyl-alcohol dehydrogenase: 101756145, 101756551, 101757369, 101758441, 101769241, 101774322, 101774546, 101776008, 101781334, 101782190, 101786111.

[Reaction sequence 4]
1. Phytyl diphosphate + Homogentisate <=> 2-Methyl-6-phytylquinol. Phytyl diphosphate + Homogentisate <=> 2-Methyl-6-phytylquinol + Diphosphate + CO2 (R07500, EC 2.5.1.115). Catalysed by homogentisate phytyltransferase / homogentisate geranylgeranyltransferase: 101759318, 101784031.
2. 2-Methyl-6-phytylquinol <=> 2,3-Dimethyl-5-phytylquinol. 2-Methyl-6-phytylquinol + S-Adenosyl-L-methionine <=> 2,3-Dimethyl-5-phytylquinol + S-Adenosyl-L-homocysteine (R07501, EC 2.1.1.295). Catalysed by MPBQ/MSBQ methyltransferase: 101777009.
3. 2,3-Dimethyl-5-phytylquinol <=> gamma-Tocopherol (R07502, EC 5.5.1.24). Catalysed by tocopherol cyclase: 101764913.
4. gamma-Tocopherol <=> alpha-Tocopherol. S-Adenosyl-L-methionine + gamma-Tocopherol <=> S-Adenosyl-L-homocysteine + alpha-Tocopherol (R07236, EC 2.1.1.95). Catalysed by tocopherol O-methyltransferase: 101778567.
5. From the product of step 1: 2-Methyl-6-phytylquinol <=> delta-Tocopherol (R07503, EC 5.5.1.24). Catalysed by tocopherol cyclase: 101764913.
6. delta-Tocopherol <=> beta-Tocopherol. delta-Tocopherol + S-Adenosyl-L-methionine <=> beta-Tocopherol + S-Adenosyl-L-homocysteine (R07504, EC 2.1.1.95). Catalysed by tocopherol O-methyltransferase: 101778567.
7. From the substrate of step 1: Geranylgeranyl diphosphate + Homogentisate <=> 6-Geranylgeranyl-2-methylbenzene-1,4-diol. Geranylgeranyl diphosphate + Homogentisate <=> Diphosphate + 6-Geranylgeranyl-2-methylbenzene-1,4-diol + CO2 (R10708, EC 2.5.1.116). Catalysed by homogentisate phytyltransferase / homogentisate geranylgeranyltransferase: 101759318, 101784031.
8. 6-Geranylgeranyl-2-methylbenzene-1,4-diol <=> 6-Geranylgeranyl-2,3-dimethylbenzene-1,4-diol. S-Adenosyl-L-methionine + 6-Geranylgeranyl-2-methylbenzene-1,4-diol <=> S-Adenosyl-L-homocysteine + 6-Geranylgeranyl-2,3-dimethylbenzene-1,4-diol (R10710, EC 2.1.1.295). Catalysed by MPBQ/MSBQ methyltransferase: 101777009.
9. 6-Geranylgeranyl-2,3-dimethylbenzene-1,4-diol <=> gamma-Tocotrienol. gamma-Tocotrienol <=> 6-Geranylgeranyl-2,3-dimethylbenzene-1,4-diol (R10624, EC 5.5.1.24). Catalysed by tocopherol cyclase: 101764913.
10. gamma-Tocotrienol <=> alpha-Tocotrienol. S-Adenosyl-L-methionine + gamma-Tocotrienol <=> S-Adenosyl-L-homocysteine + alpha-Tocotrienol (R10491, EC 2.1.1.95). Catalysed by tocopherol O-methyltransferase: 101778567.
11. From the product of step 7: 6-Geranylgeranyl-2-methylbenzene-1,4-diol <=> delta-Tocotrienol. delta-Tocotrienol <=> 6-Geranylgeranyl-2-methylbenzene-1,4-diol (R10623, EC 5.5.1.24). Catalysed by tocopherol cyclase: 101764913.
12. delta-Tocotrienol <=> beta-Tocotrienol. S-Adenosyl-L-methionine + delta-Tocotrienol <=> S-Adenosyl-L-homocysteine + beta-Tocotrienol (R10492, EC 2.1.1.95). Catalysed by tocopherol O-methyltransferase: 101778567.

[Reaction sequence 5 (genes listed for only part of it)]
1. Geranylgeranyl diphosphate <=> Prephytoene diphosphate. 2 Geranylgeranyl diphosphate <=> Diphosphate + Prephytoene diphosphate (R02065, EC 2.5.1.32). Catalysed by 15-cis-phytoene synthase: 101756152, 101759707, 101786849.
2. Prephytoene diphosphate <=> 15-cis-Phytoene. Prephytoene diphosphate <=> Diphosphate + 15-cis-Phytoene (R04218, EC 2.5.1.32). Catalysed by 15-cis-phytoene synthase: 101756152, 101759707, 101786849.
3. 15-cis-Phytoene <=> 15,9'-dicis-Phytofluene. 15-cis-Phytoene + Plastoquinone <=> 15,9'-dicis-Phytofluene + Plastoquinol (R09653, EC 1.3.5.5). Catalysed by 15-cis-phytoene desaturase: 101771481.
4. 15,9'-dicis-Phytofluene <=> 9,15,9'-tricis-zeta-Carotene. 15,9'-dicis-Phytofluene + Plastoquinone <=> 9,15,9'-tricis-zeta-Carotene + Plastoquinol (R09654, EC 1.3.5.5). Catalysed by 15-cis-phytoene desaturase: 101771481.
5. 9,15,9'-tricis-zeta-Carotene <=> 9,9'-dicis-zeta-Carotene (R09655, EC 5.2.1.12). Catalysed by zeta-carotene isomerase: 101783502.
6. 9,9'-dicis-zeta-Carotene <=> 7,9,9'-tricis-Neurosporene. 9,9'-dicis-zeta-Carotene + Quinone <=> 7,9,9'-tricis-Neurosporene + Hydroquinone (R09656, EC 1.3.5.6). Catalysed by zeta-carotene desaturase: 101786776.
7. 7,9,9'-tricis-Neurosporene <=> 7,9,7',9'-tetracis-Lycopene. 7,9,9'-tricis-Neurosporene + Quinone <=> 7,9,7',9'-tetracis-Lycopene + Hydroquinone (R09658, EC 1.3.5.6). Catalysed by zeta-carotene desaturase: 101786776.
8. 7,9,7',9'-tetracis-Lycopene <=> Lycopene (R07512, EC 5.2.1.13). Catalysed by prolycopene isomerase: 101781301.
9. From the product of step 2: 15-cis-Phytoene <=> all-trans-Phytofluene. Reaction R09692. No gene is listed for this step.
10. all-trans-Phytofluene <=> all-trans-zeta-Carotene. all-trans-Phytofluene + Acceptor <=> all-trans-zeta-Carotene + Reduced acceptor (R04787, EC 1.3.5.5). Catalysed by 15-cis-phytoene desaturase: 101771481.
11. all-trans-zeta-Carotene <=> all-trans-Neurosporene. all-trans-zeta-Carotene + Reduced acceptor + Oxygen <=> all-trans-Neurosporene + 2 H2O + Acceptor (R04798, EC 1.3.5.6). Catalysed by zeta-carotene desaturase: 101786776.
12. all-trans-Neurosporene <=> Lycopene. all-trans-Neurosporene + Reduced acceptor + Oxygen <=> Lycopene + Acceptor + 2 H2O (R04800, EC 1.3.5.6). Catalysed by zeta-carotene desaturase: 101786776.

[Reaction sequence 6]
1. D-Ribulose 1,5-bisphosphate <=> 2-Phosphoglycolate + 3-Phospho-D-glycerate. D-Ribulose 1,5-bisphosphate + Oxygen <=> 3-Phospho-D-glycerate + 2-Phosphoglycolate (R03140, EC 4.1.1.39). Catalysed by ribulose-bisphosphate carboxylase large chain: 101756247, rbcL (19526795); ribulose-bisphosphate carboxylase small chain: 101763225, 101763632, 101763714, 101768366, 101768770, 101770259.
2. 2-Phosphoglycolate <=> Glycolate. 2-Phosphoglycolate + H2O <=> Glycolate + Orthophosphate (R01334, EC 3.1.3.18). Catalysed by phosphoglycolate phosphatase: 101760467, 101783973.
3. Glycolate + Oxygen <=> Glyoxylate + Hydrogen peroxide (R00475, EC 1.1.3.15). Catalysed by (S)-2-hydroxy-acid oxidase: 101764130, 101764932, 101765752, 101770781, 101771416, 101773478.
4. Hydrogen peroxide <=> Oxygen. 2 Hydrogen peroxide <=> Oxygen + 2 H2O (R00009, EC 1.11.1.6). Catalysed by catalase: 101775718, 101779870, 101780682.
5. From the product of step 3: Glyoxylate + L-Glutamate <=> 2-Oxoglutarate + Glycine. Glycine + 2-Oxoglutarate <=> Glyoxylate + L-Glutamate (R00372, EC 2.6.1.4, 2.6.1.44). Catalysed by alanine-glyoxylate transaminase / (R)-3-amino-2-methylpropionate-pyruvate transaminase: 101763794, 101780905, 101784978; alanine-glyoxylate transaminase / serine-glyoxylate transaminase / serine-pyruvate transaminase: 101766283; glutamate--glyoxylate aminotransferase: 101767913.
Alternative to step 5: Glyoxylate => Glycine. L-Alanine + Glyoxylate <=> Pyruvate + Glycine (R00369, EC 2.6.1.44). Catalysed by alanine-glyoxylate transaminase / (R)-3-amino-2-methylpropionate-pyruvate transaminase: 101763794, 101780905, 101784978; alanine-glyoxylate transaminase / serine-glyoxylate transaminase / serine-pyruvate transaminase: 101766283; glutamate--glyoxylate aminotransferase: 101767913.
6. Glycine <=> L-Serine. 5,10-Methylenetetrahydrofolate + Glycine + H2O <=> Tetrahydrofolate + L-Serine (R00945, EC 2.1.2.1). Catalysed by glycine hydroxymethyltransferase: 101758360, 101759206, 101760495, 101774894, 101783340.
7. L-Serine + Glyoxylate <=> Hydroxypyruvate + Glycine (R00588, EC 2.6.1.45). Catalysed by alanine-glyoxylate transaminase / serine-glyoxylate transaminase / serine-pyruvate transaminase: 101766283.
8. Hydroxypyruvate <=> D-Glycerate. D-Glycerate + NAD+ <=> Hydroxypyruvate + NADH + H+ (R01388, EC 1.1.1.29, 1.1.1.81). Catalysed by glycerate dehydrogenase: 101756516; glyoxylate/hydroxypyruvate reductase: 101765621, 101772891, 101779408, 101780206, 101780600. Alternatively: D-Glycerate + NADP+ <=> Hydroxypyruvate + NADPH + H+ (R01392, EC 1.1.1.79, 1.1.1.81). Catalysed by glyoxylate/hydroxypyruvate reductase: 101765621, 101772891, 101779408, 101780206, 101780600; glyoxylate/succinic semialdehyde reductase: 101752734, 101778018.
9. D-Glycerate <=> 3-Phospho-D-glycerate. ATP + D-Glycerate <=> ADP + 3-Phospho-D-glycerate (R01514, EC 2.7.1.31). Catalysed by D-glycerate 3-kinase: 101754874, 101787006.
10. From the product of step 7: Glycine <=> Ammonia. Glycine + Tetrahydrofolate + NAD+ <=> 5,10-Methylenetetrahydrofolate + Ammonia + CO2 + NADH + H+ (R01221, EC 1.4.1.27). Catalysed by glycine cleavage system P protein (glycine dehydrogenase): 101783792; dihydrolipoyl dehydrogenase: 101756978, 101760312, 101763461, 101769227; glycine cleavage system T protein (aminomethyltransferase): 101773028; glycine cleavage system H protein: 101756656, 101763998, 101766600.

[Reaction sequence 7]
1. Pyruvate <=> (S)-2-Acetolactate. (S)-2-Acetolactate + CO2 <=> 2 Pyruvate (R00226, EC 2.2.1.6). Catalysed by acetolactate synthase I/II/III large subunit: 101778558; acetolactate synthase I/III small subunit: 101762530, 101771128.
2. (S)-2-Acetolactate <=> 3-Hydroxy-3-methyl-2-oxobutanoic acid (R05071, EC 1.1.1.86). Catalysed by ketol-acid reductoisomerase: 101766659, 101781570.
3. 3-Hydroxy-3-methyl-2-oxobutanoic acid <=> (R)-2,3-Dihydroxy-3-methylbutanoate. (R)-2,3-Dihydroxy-3-methylbutanoate + NADP+ <=> 3-Hydroxy-3-methyl-2-oxobutanoic acid + NADPH + H+ (R04440, EC 1.1.1.86). Catalysed by ketol-acid reductoisomerase: 101766659, 101781570.
Alternative to steps 2-3: (S)-2-Acetolactate => (R)-2,3-Dihydroxy-3-methylbutanoate. (R)-2,3-Dihydroxy-3-methylbutanoate + NADP+ <=> (S)-2-Acetolactate + NADPH + H+ (R04439, EC 1.1.1.86). Catalysed by ketol-acid reductoisomerase: 101766659, 101781570.
4. (R)-2,3-Dihydroxy-3-methylbutanoate <=> 3-Methyl-2-oxobutanoic acid. (R)-2,3-Dihydroxy-3-methylbutanoate <=> 3-Methyl-2-oxobutanoic acid + H2O (R04441, EC 4.2.1.9). Catalysed by dihydroxy-acid dehydratase: 101783283.
5. 3-Methyl-2-oxobutanoic acid <=> L-Valine. L-Valine + 2-Oxoglutarate <=> 3-Methyl-2-oxobutanoic acid + L-Glutamate (R01214, EC 2.6.1.42). Catalysed by branched-chain amino acid aminotransferase: 101762712, 101764742, 101776890, 101783509, 101784788.
6. New starting compound: 2-Oxobutanoate <=> (S)-2-Aceto-2-hydroxybutanoate. Pyruvate + 2-Oxobutanoate <=> (S)-2-Aceto-2-hydroxybutanoate + CO2 (R08648, EC 2.2.1.6). Catalysed by acetolactate synthase I/II/III large subunit: 101778558; acetolactate synthase I/III small subunit: 101762530, 101771128.
7. (S)-2-Aceto-2-hydroxybutanoate <=> (R)-3-Hydroxy-3-methyl-2-oxopentanoate (R05069, EC 1.1.1.86). Catalysed by ketol-acid reductoisomerase: 101766659, 101781570.
8. (R)-3-Hydroxy-3-methyl-2-oxopentanoate <=> (R)-2,3-Dihydroxy-3-methylpentanoate. (R)-2,3-Dihydroxy-3-methylpentanoate + NADP+ <=> (R)-3-Hydroxy-3-methyl-2-oxopentanoate + NADPH + H+ (R05068, EC 1.1.1.86). Catalysed by ketol-acid reductoisomerase: 101766659, 101781570.
9. (R)-2,3-Dihydroxy-3-methylpentanoate <=> (S)-3-Methyl-2-oxopentanoic acid. (R)-2,3-Dihydroxy-3-methylpentanoate <=> (S)-3-Methyl-2-oxopentanoic acid + H2O (R05070, EC 4.2.1.9). Catalysed by dihydroxy-acid dehydratase: 101783283.
10. (S)-3-Methyl-2-oxopentanoic acid <=> L-Isoleucine. L-Isoleucine + 2-Oxoglutarate <=> (S)-3-Methyl-2-oxopentanoic acid + L-Glutamate (R02199, EC 2.6.1.42). Catalysed by branched-chain amino acid aminotransferase: 101762712, 101764742, 101776890, 101783509, 101784788.

[Reaction sequence 8]
1. L-Glutamate <=> L-Glutamyl-tRNA(Glu). tRNA(Glu) + L-Glutamate + ATP <=> L-Glutamyl-tRNA(Glu) + Diphosphate + AMP (R05578, EC 6.1.1.17). Catalysed by glutamyl-tRNA synthetase: 101763548, 101767242, 101781558, 101784608.
2. L-Glutamyl-tRNA(Glu) <=> (S)-4-Amino-5-oxopentanoate. L-Glutamyl-tRNA(Glu) + NADPH + H+ <=> (S)-4-Amino-5-oxopentanoate + tRNA(Glu) + NADP+ (R04109, EC 1.2.1.70). Catalysed by glutamyl-tRNA reductase: 101762832.
3. (S)-4-Amino-5-oxopentanoate <=> 5-Aminolevulinate. 5-Aminolevulinate <=> (S)-4-Amino-5-oxopentanoate (R02272, EC 5.4.3.8). Catalysed by glutamate-1-semialdehyde 2,1-aminomutase: 101775096.
4. 5-Aminolevulinate <=> Porphobilinogen. 2 5-Aminolevulinate <=> Porphobilinogen + 2 H2O (R00036, EC 4.2.1.24). Catalysed by porphobilinogen synthase: 101755545.
5. Porphobilinogen <=> Hydroxymethylbilane. 4 Porphobilinogen + H2O <=> Hydroxymethylbilane + 4 Ammonia (R00084, EC 2.5.1.61). Catalysed by hydroxymethylbilane synthase: 101760178.
6. Hydroxymethylbilane <=> Uroporphyrinogen III. Hydroxymethylbilane <=> Uroporphyrinogen III + H2O (R03165, EC 4.2.1.75). Catalysed by uroporphyrinogen-III synthase: 101763667, 101783745.
7. Uroporphyrinogen III <=> Coproporphyrinogen III. Uroporphyrinogen III <=> Coproporphyrinogen III + 4 CO2 (R03197, EC 4.1.1.37). Catalysed by uroporphyrinogen decarboxylase: 101753108, 101782983.
8. Coproporphyrinogen III <=> Protoporphyrinogen IX. Coproporphyrinogen III + Oxygen <=> Protoporphyrinogen IX + 2 CO2 + 2 H2O (R03220, EC 1.3.3.3). Catalysed by coproporphyrinogen III oxidase: 101768063, 101779110.
9. Protoporphyrinogen IX <=> Protoporphyrin. Protoporphyrinogen IX + 3 Oxygen <=> Protoporphyrin + 3 Hydrogen peroxide (R03222, EC 1.3.3.4). Catalysed by protoporphyrinogen/coproporphyrinogen III oxidase: 101757191, 101781148.
10. Protoporphyrin <=> Heme. Protoporphyrin + Fe2+ <=> Heme + 2 H+ (R00310, EC 4.98.1.1). Catalysed by protoporphyrin/coproporphyrin ferrochelatase: 101764370, 101777700.

[Reaction sequence 9 (genes listed for only part of it)]
1. Chorismate <=> Isochorismate (R01717, EC 5.4.4.2). Catalysed by menaquinone-specific isochorismate synthase: 101781411; isochorismate synthase / 2-succinyl-5-enolpyruvyl-6-hydroxy-3-cyclohexene-1-carboxylate synthase / 2-succinyl-6-hydroxy-2,4-cyclohexadiene-1-carboxylate synthase / o-succinylbenzoate synthase: 101780975.
2. Isochorismate <=> 2-Succinyl-5-enolpyruvyl-6-hydroxy-3-cyclohexene-1-carboxylate. Isochorismate + 2-Oxoglutarate <=> 2-Succinyl-5-enolpyruvyl-6-hydroxy-3-cyclohexene-1-carboxylate + CO2 (R08165, EC 2.2.1.9). Catalysed by isochorismate synthase / 2-succinyl-5-enolpyruvyl-6-hydroxy-3-cyclohexene-1-carboxylate synthase / 2-succinyl-6-hydroxy-2,4-cyclohexadiene-1-carboxylate synthase / o-succinylbenzoate synthase: 101780975.
3. 2-Succinyl-5-enolpyruvyl-6-hydroxy-3-cyclohexene-1-carboxylate <=> (1R,6R)-6-Hydroxy-2-succinylcyclohexa-2,4-diene-1-carboxylate. 2-Succinyl-5-enolpyruvyl-6-hydroxy-3-cyclohexene-1-carboxylate <=> (1R,6R)-6-Hydroxy-2-succinylcyclohexa-2,4-diene-1-carboxylate + Pyruvate (R08166, EC 4.2.99.20). Catalysed by isochorismate synthase / 2-succinyl-5-enolpyruvyl-6-hydroxy-3-cyclohexene-1-carboxylate synthase / 2-succinyl-6-hydroxy-2,4-cyclohexadiene-1-carboxylate synthase / o-succinylbenzoate synthase: 101780975.
4. (1R,6R)-6-Hydroxy-2-succinylcyclohexa-2,4-diene-1-carboxylate <=> 2-Succinylbenzoate. 2-Succinylbenzoate + H2O <=> (1R,6R)-6-Hydroxy-2-succinylcyclohexa-2,4-diene-1-carboxylate (R04031, EC 4.2.1.113). Catalysed by isochorismate synthase / 2-succinyl-5-enolpyruvyl-6-hydroxy-3-cyclohexene-1-carboxylate synthase / 2-succinyl-6-hydroxy-2,4-cyclohexadiene-1-carboxylate synthase / o-succinylbenzoate synthase: 101780975.
5. 2-Succinylbenzoate <=> 2-Succinylbenzoyl-CoA. ATP + 2-Succinylbenzoate + CoA <=> AMP + Diphosphate + 2-Succinylbenzoyl-CoA (R04030, EC 6.2.1.26). Catalysed by o-succinylbenzoate---CoA ligase: 101755048.
6. 2-Succinylbenzoyl-CoA <=> 1,4-Dihydroxy-2-naphthoyl-CoA. 2-Succinylbenzoyl-CoA <=> 1,4-Dihydroxy-2-naphthoyl-CoA + H2O (R07263, EC 4.1.3.36). Catalysed by naphthoate synthase: 101784601.
7. 1,4-Dihydroxy-2-naphthoyl-CoA <=> 1,4-Dihydroxy-2-naphthoate. 1,4-Dihydroxy-2-naphthoyl-CoA + H2O <=> 1,4-Dihydroxy-2-naphthoate + CoA (R07262, EC 3.1.2.28). Catalysed by 1,4-dihydroxy-2-naphthoyl-CoA hydrolase: 101756867, 101769977, 101771046, 101772939.
8. 1,4-Dihydroxy-2-naphthoate => 2-Carboxy-1,4-naphthoquinone. Reaction R12254. No gene is listed for this step.
9. 2-Carboxy-1,4-naphthoquinone + Phytyl diphosphate <=> 2-Phytyl-1,4-naphthoquinone. Phytyl diphosphate + 2-Carboxy-1,4-naphthoquinone <=> 2-Phytyl-1,4-naphthoquinone + Diphosphate + CO2 (R12255, EC 2.5.1.130). Catalysed by 2-carboxy-1,4-naphthoquinone phytyltransferase: 101782427.
10. 2-Phytyl-1,4-naphthoquinone <=> Demethylphylloquinol. 2-Phytyl-1,4-naphthoquinone + NADPH + H+ <=> Demethylphylloquinol + NADP+ (R11061, EC 1.6.5.12). Catalysed by demethylphylloquinone reductase: 101767448.

The pathway described above: Biosynthesis of secondary metabolites - Setaria italica (foxtail millet)
KEGG pathway sita01110
Class: Pathway map
